One subsystem of Published model iMM904, a genome-scale metabolic model of Saccharomyces cerevisiae S288C: 1 reaction and 1 gene.
The model file names no subsystems; reactions are grouped by the subsystem or pathway that their identifiers have in BiGG, VMH, KEGG or MetaCyc, so a group may be only a fragment of its pathway.

1. phosphoribosylaminoimidazole carboxylase, EC 4.1.1.21
   5 amino 1 5 phospho D ribosyl imidazole + CO2 <=> 5 amino 1 5 phospho D ribosyl imidazole 4 carboxylate + H  (cytosol)
   Genes: ADE2

Subsystem: IMP Biosynthesis